ethanol degradation I in an organism or community that the file does not name
Subsystem of Rectum.out.p_ctg.gfa.seq.fa.len.linear.fa.bin.1402 (ParkinsonLab/ChickenGIT_modeling), a genome-scale metabolic model of an organism or community that the file does not name. It holds 19 reactions and 2 genes.

reaction | equation | compartment | EC | gene rule | PMID
rxn00543_c0: Ethanol:NAD+ oxidoreductase | NAD + Ethanol <=> H+ + NADH + Acetaldehyde | cytosol | 1.1.1.1 | Rectum_out_p_ctg_gfa_seq_fa_len_linear_f_172531_174447 or Rectum_out_p_ctg_gfa_seq_fa_len_linear_f_903192_902044 | -
rxn00171_c0: acetaldehyde:NAD+ oxidoreductase (CoA-acetylating) | NAD + CoA + Acetaldehyde <=> H+ + NADH + Acetyl-CoA | cytosol | 1.2.1.10 | Rectum_out_p_ctg_gfa_seq_fa_len_linear_f_172531_174447 | -
rxn00763_c0: Glycerol:NAD+ oxidoreductase | NAD + Glycerol <=> H+ + NADH + D-Glyceraldehyde | cytosol | 1.1.1.1 | Rectum_out_p_ctg_gfa_seq_fa_len_linear_f_172531_174447 or Rectum_out_p_ctg_gfa_seq_fa_len_linear_f_903192_902044 | -
rxn00869_c0: butanal:NAD+ oxidoreductase (CoA-acylating) | NAD + CoA + Butanal <=> H+ + NADH + Butyryl-CoA | cytosol | 1.2.1.57 | Rectum_out_p_ctg_gfa_seq_fa_len_linear_f_172531_174447 | -
rxn01530_c0: Retinol:NAD+ oxidoreductase | NAD + Retinol <=> H+ + NADH + Retinal | cytosol | 1.1.1.1 | Rectum_out_p_ctg_gfa_seq_fa_len_linear_f_172531_174447 or Rectum_out_p_ctg_gfa_seq_fa_len_linear_f_903192_902044 | -
rxn01710_c0: Propane-1,3-diol:NAD+ 1-oxidoreductase | H+ + NADH + Propanal <=> NAD + Optal | cytosol | 1.1.1.1 | Rectum_out_p_ctg_gfa_seq_fa_len_linear_f_172531_174447 or Rectum_out_p_ctg_gfa_seq_fa_len_linear_f_903192_902044 | -
rxn01902_c0: Phenylethylalcohol:NAD+ oxidoreductase | NAD + 2-phenylethanol <=> H+ + NADH + alpha-Tolualdehyde | cytosol | 1.1.1.1 | Rectum_out_p_ctg_gfa_seq_fa_len_linear_f_172531_174447 or Rectum_out_p_ctg_gfa_seq_fa_len_linear_f_903192_902044 | -
rxn02996_c0: 4-Hydroxyphenylethanol:NAD+ oxidoreductase | NAD + Tyrosol <=> H+ + NADH + 4-Hydroxyphenylacetaldehyde | cytosol | 1.1.1.1 | Rectum_out_p_ctg_gfa_seq_fa_len_linear_f_172531_174447 or Rectum_out_p_ctg_gfa_seq_fa_len_linear_f_903192_902044 | -
rxn03282_c0: rxn03282 | NAD + 5beta-Cholestane-3alpha,7alpha,26-triol <=> H+ + NADH + 3alpha,7alpha-Dihydroxy-5beta-cholestan-26-al | cytosol | 1.1.1.1 | Rectum_out_p_ctg_gfa_seq_fa_len_linear_f_172531_174447 or Rectum_out_p_ctg_gfa_seq_fa_len_linear_f_903192_902044 | -
rxn03333_c0: 3,4-Dihydroxyphenylethyleneglycol:NAD+ oxidoreductase | NAD + 3,4-Dihydroxyphenylethyleneglycol <=> H+ + NADH + 3,4-Dihydroxymandelaldehyde | cytosol | 1.1.1.1 | Rectum_out_p_ctg_gfa_seq_fa_len_linear_f_172531_174447 or Rectum_out_p_ctg_gfa_seq_fa_len_linear_f_903192_902044 | -
rxn03955_c0: 3-Methylbutanol:NAD(P) oxidoreductase | NAD + Isoamyl alcohol <=> H+ + NADH + 3-Methylbutanal | cytosol | 1.1.1.1 | Rectum_out_p_ctg_gfa_seq_fa_len_linear_f_172531_174447 or Rectum_out_p_ctg_gfa_seq_fa_len_linear_f_903192_902044 | -
rxn04726_c0: 1-hydroxymethylnaphthalene:NAD+ oxidoreductase | NAD + 1-Naphthalenemethanol <=> H+ + NADH + 1-Naphthaldehyde | cytosol | 1.1.1.1 | Rectum_out_p_ctg_gfa_seq_fa_len_linear_f_172531_174447 or Rectum_out_p_ctg_gfa_seq_fa_len_linear_f_903192_902044 | -
rxn04736_c0: (2-naphthyl)methanol:NAD+ oxidoreductase | NAD + (2-Naphthyl)methanol <=> H+ + NADH + 2-Naphthaldehyde | cytosol | 1.1.1.1 | Rectum_out_p_ctg_gfa_seq_fa_len_linear_f_172531_174447 or Rectum_out_p_ctg_gfa_seq_fa_len_linear_f_903192_902044 | -
rxn04908_c0: Trichloroethanol:NAD+ oxidoreductase | H+ + NADH + Chloral hydrate => H2O + NAD + Trichloroethanol | cytosol | 1.1.1.1 | Rectum_out_p_ctg_gfa_seq_fa_len_linear_f_172531_174447 or Rectum_out_p_ctg_gfa_seq_fa_len_linear_f_903192_902044 | -
rxn11809_c0: alcophosphamide:NAD+ oxidoreductase | H+ + NADH + Aldophosphamide <=> NAD + Alcophosphamide | cytosol | 1.1.1.1 | Rectum_out_p_ctg_gfa_seq_fa_len_linear_f_172531_174447 or Rectum_out_p_ctg_gfa_seq_fa_len_linear_f_903192_902044 | -
rxn11834_c0: 2-phenyl-1,3-propanediol monocarbamate:NAD+ oxidoreductase | NAD + 2-Phenyl-1,3-propanediol monocarbamate <=> H+ + NADH + 3-Carbamoyl-2-phenylpropionaldehyde | cytosol | 1.1.1.1 | Rectum_out_p_ctg_gfa_seq_fa_len_linear_f_172531_174447 or Rectum_out_p_ctg_gfa_seq_fa_len_linear_f_903192_902044 | -
rxn11838_c0: 4-hydroxy-5-phenyltetrahydro-1,3-oxazin-2-one:NAD+ oxidoreductase | NAD + 4-Hydroxy-5-phenyltetrahydro-1,3-oxazin-2-one <=> H+ + NADH + 5-Phenyl-1,3-oxazinane-2,4-dione | cytosol | 1.1.1.1 | Rectum_out_p_ctg_gfa_seq_fa_len_linear_f_172531_174447 or Rectum_out_p_ctg_gfa_seq_fa_len_linear_f_903192_902044 | -
rxn14054_c0: trans-3-Chloro-2-propene-1-ol:NAD+ oxidoreductase | NAD + trans-3-Chloro-2-propene-1-ol <=> H+ + NADH + 3-Chloroallyl aldehyde | cytosol | 1.1.1.1 | Rectum_out_p_ctg_gfa_seq_fa_len_linear_f_172531_174447 or Rectum_out_p_ctg_gfa_seq_fa_len_linear_f_903192_902044 | -
rxn14089_c0: cis-3-Chloro-2-propene-1-ol:NAD+ oxidoreductase | NAD + cis-3-Chloro-2-propene-1-ol <=> H+ + NADH + cis-3-Chloroallyl aldehyde | cytosol | 1.1.1.1 | Rectum_out_p_ctg_gfa_seq_fa_len_linear_f_172531_174447 or Rectum_out_p_ctg_gfa_seq_fa_len_linear_f_903192_902044 | -